Arginine and proline metabolism in Pseudomonas stutzeri SDM LAC
Subsystem of AGORA2 Pseudomonas stutzeri SDM LAC, a genome-scale metabolic model of Pseudomonas stutzeri SDM LAC, version 2.01. It holds 24 reactions and 21 genes.
Reactions are grouped by the subsystem they have in other AGORA2 strains.

1. 5-deoxyadenosine nuclosidase (5DOAN)
   5-Deoxyadenosine + H2O => 5-deoxyribose + Adenine  (cytoplasm)

2. acetylornithine transaminase (ACOTA), EC 2.6.1.11
   N(2)-acetyl-L-ornithine + 2-Oxoglutarate <=> 2-acetamido-5-oxopentanoate + L-glutamate  (cytoplasm)
   Genes: 1109445.3.2400_7.peg

3. glutamate 5-kinase (GLU5K), EC 2.7.2.11
   ATP + L-glutamate => ADP + L-Glutamate 5-phosphate  (cytoplasm)
   Genes: 1109445.3.747.peg

4. Glutamate-5-semialdehyde dehydrogenase, reversible (G5SDr), EC 1.2.1.41
   L-Glutamate 5-phosphate + H+ + NADPH <=> L-Glutamate 5-semialdehyde + NADP+ + phosphate  (cytoplasm)
   Genes: 1109445.3.1070.peg

5. ornithine transacetylase (ORNTAC), EC 2.3.1.35
   N(2)-acetyl-L-ornithine + L-glutamate <=> N-acetyl-L-glutamate(2-) + Ornithine  (cytoplasm)
   Genes: 1109445.3.1904_17.peg

6. acetylglutamate kinase (ACGK), EC 2.7.2.8
   N-acetyl-L-glutamate(2-) + ATP => N-acetyl-L-gamma-glutamyl phosphate(3-) + ADP  (cytoplasm)
   Genes: 1109445.3.2820_19_1.peg

7. Adenosylmethionine Decarboxylase (ADMDC), EC 4.1.1.50
   S-Adenosyl-L-methionine + H+ => S-Adenosylmethioninamine + CO2  (cytoplasm)

8. allophanate hydrolase (ALPHNH), EC 3.5.1.54
   Allophanate + H2O + 3 H+ => 2 CO2 + 2 Ammonium  (cytoplasm)
   Genes: PSTU_RS0110715 and PSTU_RS0110710

9. amidase (AMID), EC 3.5.1.4
   4-Guanidinobutanamide + H2O => 4-Guanidinobutanoate + Ammonium  (cytoplasm)
   Genes: PSTU_RS0110850

10. amidase (AMID2), EC 3.5.1.4
   H2O + 2-Phenylacetamide => Ammonium + phenylacetate  (cytoplasm)
   Genes: PSTU_RS0110850

11. amidase (AMID4), EC 3.5.1.4
   Acetamide + H2O => Acetate + Ammonium  (cytoplasm)
   Genes: PSTU_RS0110850

12. amidase (AMID5), EC 3.5.1.4
   Acrylamide + H2O => acrylate + Ammonium  (cytoplasm)
   Genes: PSTU_RS0110850

13. arginine decarboxylase (ARGDC), EC 4.1.1.19
   L-arginine + H+ => agmatinium(2+) + CO2  (cytoplasm)
   Genes: PSTU_RS0103900

14. Agmantine deiminase (AGMD), EC 3.5.3.12
   agmatinium(2+) + H2O => N-Carbamoylputrescine + Ammonium  (cytoplasm)
   Genes: PSTU_RS0109495

15. L-Erythro-4-Hydroxyglutamate:2-Oxoglutarate Aminotransferase (EHGLAT), EC 2.6.1.1
   2-Oxoglutarate + erythro-4-hydroxy-L-glutamate(1-) => 4-hydroxy-2-oxoglutarate(2-) + L-glutamate  (cytoplasm)
   Genes: PSTU_RS0107545 or PSTU_RS0101745 or PSTU_RS0110035 or PSTU_RS0118145

16. 2-dehydro-3-deoxy-phosphogluconate aldolase (DDPGA), EC 4.1.2.14
   4-hydroxy-2-oxoglutarate(2-) <=> glyoxylate + Pyruvate  (cytoplasm)
   Genes: PSTU_RS0114190 and PSTU_RS0114190

17. methylthioadenosine nucleosidase (MTAN), EC 3.2.2.16
   5-Methylthioadenosine + H2O => 5-Methylthio-D-ribose + Adenine  (cytoplasm)

18. 5-Methylthioribose-1-Phosphate Isomerase (MTRI), EC 5.3.1.23
   5-Methylthio-5-deoxy-D-ribose 1-phosphate <=> 5-Methylthio-5-deoxy-D-ribulose 1-phosphate  (cytoplasm)
   Genes: PSTU_RS0101790

19. L-ProlineNADP+ 5-oxidoreductase (P5CRyr), EC 1.5.1.2
   NADP+ + L-proline <=> 1-Pyrroline-5-carboxylate + 2 H+ + NADPH  (cytoplasm)
   Genes: PSTU_RS0104120

20. L-ProlineNAD+ 5-Oxidoreductase (PRO1x), EC 1.5.1.2, 1.5.99.8
   NAD+ + L-proline => 1-Pyrroline-5-carboxylate + 2 H+ + NADH  (cytoplasm)
   Genes: PSTU_RS0104120

21. Proline Dehydrogenase (PROD2), EC 1.5.-.-, 1.5.99.8
   FAD + L-proline => 1-Pyrroline-5-carboxylate + FADH2 + H+  (cytoplasm)
   Genes: PSTU_RS0117200 or PSTU_RS0100055

22. Proline dehydrogenase (trans-4-Hydroxy-L-proline) (PROD3), EC 1.5.99.8
   trans-4-hydroxy-L-proline + FAD <=> L-1-Pyrroline-3-hydroxy-5-carboxylate + FADH2 + H+  (cytoplasm)
   Genes: PSTU_RS0100055 or PSTU_RS0117200

23. Succinylglutamate desuccinylase (SGDS), EC 3.5.1.96
   H2O + N2-Succinyl-L-glutamate => L-glutamate + Succinate  (cytoplasm)
   Genes: PSTU_RS0108670

24. Succinylornithine transaminase (SOTA), EC 2.6.1.81
   2-Oxoglutarate + N2-Succinyl-L-ornithine => L-glutamate + N2-Succinyl-L-glutamate 5-semialdehyde  (cytoplasm)
   Genes: PSTU_RS0108660